filtered-Reactions.tbl (DriesClose/Validation-PaRMMoSaHN): L-lyxose degradation
Organism: an organism or community that the file does not name
3 reactions and 3 genes.

- ATP + L-Lyxulose => H+ + ADP + L-Xylulose 5-phosphate in the cytosol. ATP:L-xylulose 5-phosphotransferase (EC 2.7.1.53), encoded by EABAIN_07790 or EABAIN_12015.
- L-ribulose-5-phosphate <=> D-Xylulose5-phosphate in the cytosol. L-ribulose-5-phosphate 4-epimerase (EC 5.1.3.4), encoded by EABAIN_07745.
- ATP + 3-Dehydro-L-gulonate => H+ + ADP + 3-keto-L-gulonate-6-phosphate in the cytosol. ATP:3-dehydro-L-gulonate 6-phosphotransferase (EC 2.7.1.53), encoded by EABAIN_07790 or EABAIN_12015.